Putative Transporters in an organism or community that the file does not name
Subsystem of E_coli_ED1a (behzadk/ParaGEM), a genome-scale metabolic model of an organism or community that the file does not name. It holds 5 reactions and 4 genes.
The model file names no subsystems; reactions are grouped by the subsystem or pathway that their identifiers have in BiGG, VMH, KEGG or MetaCyc, so a group may be only a fragment of its pathway.

- D-Glucarate [extracellular space] + H+ [extracellular space] <=> D-Glucarate [cytosol] + H+ [cytosol]. D-glucarate transport via proton symport, reversible, encoded by CAR09257_1.
- 4-Aminobutanoate [cytosol] + L-Glutamate [extracellular space] <=> L-Glutamate [cytosol] + 4-Aminobutanoate [extracellular space]. 4-aminobutyrate/glutamate antiport, encoded by CAR07835_2.
- 3-hydroxycinnamic acid [extracellular space] + H+ [extracellular space] <=> 3-hydroxycinnamic acid [cytosol] + H+ [cytosol]. 3-hydroxycinnamic acid transport via proton symport, reversible, encoded by CAR06592_1.
- 3-(3-hydroxy-phenyl)propionate [extracellular space] + H+ [extracellular space] <=> 3-(3-hydroxy-phenyl)propionate [cytosol] + H+ [cytosol]. 3-(3-hydroxyphenyl)propionate transport via proton symport, reversible, encoded by CAR06592_1.
- H+ [extracellular space] + Phenylpropanoate [extracellular space] <=> H+ [cytosol] + Phenylpropanoate [cytosol]. 3-phenylpropionate transport via proton symport, reversible, encoded by CAR08996_1.

Genes: CAR09257_1, CAR07835_2, CAR06592_1, CAR08996_1